# Cyanoamino acid metabolism - Rhodovulum sp. MB263
KEGG pathway rhm00460
Organism: Rhodovulum sp. MB263 (Prokaryotes > Bacteria > Alphaproteobacteria > Rhodovulum)
The steps and any description are KEGG's general ones. This genome's genes are matched to them by orthology.
Class: Metabolism > Metabolism of other amino acids

## Reactions
  Formamide => Ammonia. Formamide + H2O <=> Formate + Ammonia (R00524, EC 3.5.1.49). Catalysed by formamidase: B5V46_15245.
  3-Cyano-L-alanine => gamma-Glutamyl-beta-cyanoalanine. 3-Cyano-L-alanine + L-Glutamate <=> gamma-Glutamyl-beta-cyanoalanine + H2O (R03970, EC 2.3.2.2). Catalysed by gamma-glutamyltranspeptidase / glutathione hydrolase: B5V46_02595, B5V46_03875, B5V46_14870.
  3-Aminopropiononitrile => gamma-Glutamyl-beta-aminopropiononitrile. 3-Aminopropiononitrile + L-Glutamate <=> gamma-Glutamyl-beta-aminopropiononitrile + H2O (R03971, EC 2.3.2.2). Catalysed by gamma-glutamyltranspeptidase / glutathione hydrolase: B5V46_02595, B5V46_03875, B5V46_14870.
  Dhurrin => (S)-4-Hydroxymandelonitrile. Dhurrin + H2O <=> (S)-4-Hydroxymandelonitrile + beta-D-Glucose (R10035, EC 3.2.1.21). Catalysed by beta-glucosidase: B5V46_10855; beta-glucosidase: B5V46_08960.
  Glycine <=> L-Serine. 5,10-Methylenetetrahydrofolate + Glycine + H2O <=> Tetrahydrofolate + L-Serine (R00945, EC 2.1.2.1). Catalysed by glycine hydroxymethyltransferase: glyA (B5V46_12620).
  Prunasin => Mandelonitrile. Prunasin + H2O <=> Mandelonitrile + D-Glucose (R02558, EC 3.2.1.21). Catalysed by beta-glucosidase: B5V46_10855; beta-glucosidase: B5V46_08960.
  Amygdalin => Prunasin. Prunasin + D-Glucose <=> Amygdalin + H2O (R02985, EC 3.2.1.21). Catalysed by beta-glucosidase: B5V46_10855; beta-glucosidase: B5V46_08960.
  Lotaustralin => (2R)-2-Hydroxy-2-methylbutanenitrile. Lotaustralin + H2O <=> (2R)-2-Hydroxy-2-methylbutanenitrile + beta-D-Glucose (R10039, EC 3.2.1.21). Catalysed by beta-glucosidase: B5V46_10855; beta-glucosidase: B5V46_08960.
  Linamarin => Acetone cyanohydrin. Linamarin + H2O <=> Acetone cyanohydrin + beta-D-Glucose (R10040, EC 3.2.1.21). Catalysed by beta-glucosidase: B5V46_10855; beta-glucosidase: B5V46_08960.
